One subsystem of AGORA2 Bacillus cereus ISP2954, a genome-scale metabolic model of Bacillus cereus ISP2954, version 2.01: 35 reactions and 27 genes.

1. S-Adenosyl-L-methionine:Anhalonidine O-methyltransferase
   Anhalonidine + S-Adenosyl-L-methionine <=> S-Adenosyl-L-homocysteine + Anhalonine + proton  (cytosol)
   Genes: WP_000444386.1 or IGU_RS04610

2. S-adenosyl-L-methionine:aklanonate O-methyltransferase
   Aklanonic acid + S-Adenosyl-L-methionine <=> S-Adenosyl-L-homocysteine + Aklanonic acid methyl ester  (cytosol)
   Genes: WP_000444386.1 or IGU_RS04610

3. S-Adenosyl-L-methionine:zymosterol C-methyltransferase
   S-Adenosyl-L-methionine + zymosterol <=> S-Adenosyl-L-homocysteine + Fecosterol + proton  (cytosol)
   Genes: WP_000679609.1 or IGU_RS09440

4. S-Adenosyl-L-methionine: Cycloartenol Methyltransferase
   S-Adenosyl-L-methionine + Cycloartenol <=> 24-Methylenecycloartanol + S-Adenosyl-L-homocysteine + proton  (cytosol)
   Genes: WP_000679609.1 or IGU_RS09440

5. S-Adenosyl-L-methionine:D-cathine N-methyltransferase
   S-Adenosyl-L-methionine + Cathine <=> S-Adenosyl-L-homocysteine + proton + (+)-Pseudoephedrine  (cytosol)
   Genes: WP_000444386.1 or IGU_RS04610

6. S-adenosyl-L-methionine:4-demethylpremithramycinone O-methyltransferase
   4-Demethylpremithramycinone + S-Adenosyl-L-methionine <=> S-Adenosyl-L-homocysteine + proton + Premithramycinone  (cytosol)
   Genes: IGU_RS04610 or WP_000444386.1

7. S-adenosyl-L-methionine:demethylspheroidene O-methyltransferase
   S-Adenosyl-L-methionine + Hydroxyspirilloxanthin <=> S-Adenosyl-L-homocysteine + proton + Spirilloxanthin  (cytosol)
   Genes: WP_000444386.1 or IGU_RS04610

8. S-adenosyl-L-methionine:demethylspheroidene O-methyltransferase
   3,4-Dehydrorhodopin + S-Adenosyl-L-methionine <=> S-Adenosyl-L-homocysteine + Anhydrorhodovibrin + proton  (cytosol)
   Genes: IGU_RS04610 or WP_000444386.1

9. S-adenosyl-L-methionine:demethylspheroidene O-methyltransferase
   S-Adenosyl-L-methionine + Demethylspheroidene <=> S-Adenosyl-L-homocysteine + proton + Spheroidene  (cytosol)
   Genes: WP_000444386.1 or IGU_RS04610

10. S-adenosyl-L-methionine:demethylspheroidene O-methyltransferase
   3,4-Dihydrorhodovibrin + S-Adenosyl-L-methionine <=> S-Adenosyl-L-homocysteine + proton + 3,4,3,4-Tetrahydrospirilloxanthin  (cytosol)
   Genes: IGU_RS04610 or WP_000444386.1

11. S-adenosyl-L-methionine:demethylspheroidene O-methyltransferase
   S-Adenosyl-L-methionine + Rhodopin <=> 3,4-Dihydroanhydrorhodovibrin + S-Adenosyl-L-homocysteine + proton  (cytosol)
   Genes: WP_000444386.1 or IGU_RS04610

12. S-Adenosyl-L-methionine: Floramultine O-methyltransferase
   S-Adenosyl-L-methionine + Floramultine <=> S-Adenosyl-L-homocysteine + proton + Kreysigine  (cytosol)
   Genes: IGU_RS04610 or WP_000444386.1

13. S-Adenosyl-L-methionine: 2-Hexaprenyl-6-methoxy-1,4-benzoquinone methyltransferase
   2-Hexaprenyl-6-methoxy-1,4-benzoquinone + S-Adenosyl-L-methionine <=> 2-Hexaprenyl-3-methyl-6-methoxy-1,4-benzoquinone + S-Adenosyl-L-homocysteine + proton  (cytosol)
   Genes: IGU_RS04610 or WP_000444386.1

14. S-Adenosyl-L-methionine: 2-Hexaprenyl-6-hydroxyphenol methyltransferase
   2-Hexaprenyl-6-hydroxyphenol + S-Adenosyl-L-methionine <=> 2-Hexaprenyl-6-methoxyphenol + S-Adenosyl-L-homocysteine + proton  (cytosol)
   Genes: IGU_RS04610 or WP_000444386.1

15. S-Adenosyl-L-methionine:Isoandrocymbine O-methyltransferase
   S-Adenosyl-L-methionine + Isoandrocymbine <=> S-Adenosyl-L-homocysteine + proton + O-Methylandrocymbine  (cytosol)
   Genes: IGU_RS04610 or WP_000444386.1

16. S-adenosyl-L-methionine:juvenile hormone III acid O-methyltransferase
   S-Adenosyl-L-methionine + Juvenile hormone III acid <=> S-Adenosyl-L-homocysteine + Juvenile hormone III  (cytosol)
   Genes: IGU_RS04610 or WP_000444386.1

17. S-adenosyl-L-methionine:2-methyl-6-phytyl-1,4-benzoquinol C3-methyltransferase
   2-Methyl-6-phytylquinol + S-Adenosyl-L-methionine <=> 2,3-Dimethyl-5-phytylquinol + S-Adenosyl-L-homocysteine + proton  (cytosol)
   Genes: IGU_RS04610 or WP_000444386.1

18. S-adenosyl-L-methionine:16-methoxy-2,3-dihydro-3-hydroxytabersonine N-methyltransferase
   16-Methoxy-2,3-dihydro-3-hydroxytabersonine + S-Adenosyl-L-methionine <=> S-Adenosyl-L-homocysteine + Deacetoxyvindoline + proton  (cytosol)
   Genes: WP_000851108.1 or IGU_RS06295

19. S-Adenosyl-L-methionine:norephedrine N-methyltransferase
   S-Adenosyl-L-methionine + Norephedrine <=> S-Adenosyl-L-homocysteine + Ephedrine + proton  (cytosol)
   Genes: WP_000444386.1 or IGU_RS04610

20. S-adenosyl-L-methionine:nogalonic-acid O-methyltransferase
   S-Adenosyl-L-methionine + Nogalonic acid <=> S-Adenosyl-L-homocysteine + Nogalonic acid methyl ester  (cytosol)
   Genes: IGU_RS04610 or WP_000444386.1

21. Deoxylimonate A-ring-lactonohydrolase
   Deoxylimonate + Water <=> Deoxylimononic acid D-ring-lactone + proton  (cytosol)
   Genes: WP_000877563.1 or IGU_RS22060 or IGU_RS07575 or IGU_RS25780

22. Gamma-Coniceine reductase
   gamma-Coniceine + Nicotinamide adenine dinucleotide phosphate - reduced <=> Coniine + Nicotinamide adenine dinucleotide phosphate  (cytosol)
   Genes: WP_000259555.1

23. hydroxycinnamoyl-CoA:anthocyanidin 3,5-diglucoside 5-O-glucoside-6-O-hydroxycinnamoyltransferase
   Caffeoyl-CoA + Pelargonidin 3,5-di-beta-D-glucoside <=> Coenzyme A + proton + Pelargonidin 3-glucoside 5-caffeoylglucoside  (cytosol)
   Genes: IGU_RS12530

24. hydroxycinnamoyl-CoA:anthocyanidin 3,5-diglucoside 5-O-glucoside-6-O-hydroxycinnamoyltransferase
   Caffeoyl-CoA + Delphinidin 3,5-diglucoside <=> Coenzyme A + Delphinidin 3-glucoside 5-caffoyl-glucoside + proton  (cytosol)
   Genes: IGU_RS12530

25. hydroxycinnamoyl-CoA:anthocyanidin 3,5-diglucoside 5-O-glucoside-6-O-hydroxycinnamoyltransferase
   4-coumaroyl-CoA(4-) + Pelargonidin 3,5-di-beta-D-glucoside <=> Pelargonidin 3-O-beta-D-glucoside 5-O-(6-coumaroyl-beta-D-glucoside) + Coenzyme A  (cytosol)
   Genes: IGU_RS12530

26. hydroxycinnamoyl-CoA:anthocyanidin 3,5-diglucoside 5-O-glucoside-6-O-hydroxycinnamoyltransferase
   4-coumaroyl-CoA(4-) + Delphinidin 3,5-diglucoside <=> Delphinidin 3-O-beta-D-glucoside 5-O-(6-coumaroyl-beta-D-glucoside) + Coenzyme A  (cytosol)
   Genes: IGU_RS12530

27. hydroxycinnamoyl-CoA:anthocyanidin 3,5-diglucoside 5-O-glucoside-6-O-hydroxycinnamoyltransferase
   Caffeoyl-CoA + Cyanin <=> Cyanidin 3-glucoside 5-caffeoylglucoside + Coenzyme A + proton  (cytosol)
   Genes: IGU_RS12530

28. hydroxycinnamoyl-CoA:anthocyanidin 3,5-diglucoside 5-O-glucoside-6-O-hydroxycinnamoyltransferase
   4-coumaroyl-CoA(4-) + Cyanin <=> Cyanidin 3-O-beta-D-glucoside 5-O-(6-coumaroyl-beta-D-glucoside) + Coenzyme A  (cytosol)
   Genes: IGU_RS12530

29. Kievitone-hydrate hydro-lyase
   Kievitone hydrate <=> Water + Kievitone  (cytosol)
   Genes: IGU_RS19695

30. 4-Methylumbelliferyl-acetate acylhydrolase
   4-Methylumbelliferyl acetate + Water <=> Acetate + proton + Hymecromone  (cytosol)
   Genes: WP_001220683.1

31. (R)-mandelate:NAD+ 2-oxidoreductase
   Nicotinamide adenine dinucleotide + (R)-Mandelate <=> Benzoylformate + proton + Nicotinamide adenine dinucleotide - reduced  (cytosol)
   Genes: WP_000414843.1 or IGU_RS20635 or WP_000726549.1 or IGU_RS10275

32. (R)-(+)-Citronellal:NAD+ Oxidoreductase
   Water + Nicotinamide adenine dinucleotide + (R)-(+)-Citronellal <=> Citronellate + 2 proton + Nicotinamide adenine dinucleotide - reduced  (cytosol)
   Genes: IGU_RS20635 or WP_000414843.1 or IGU_RS10275 or WP_000726549.1

33. (S)-(-)-Citronellal:NAD+ Oxidoreductase
   Water + Nicotinamide adenine dinucleotide + (S)-3,7-Dimethyloct-6-enal <=> Citronellate + 2 proton + Nicotinamide adenine dinucleotide - reduced  (cytosol)
   Genes: IGU_RS20635 or WP_000414843.1 or IGU_RS10275 or WP_000726549.1

34. violaxanthin-neoxanthin isomerase (epoxide-opening)
   Violaxanthin <=> Neoxanthin  (cytosol)
   Genes: WP_001166434.1 or WP_000208259.1 or IGU_RS10545 or WP_000721050.1 or WP_000109184.1 or WP_002101335.1 or WP_000134947.1 or WP_001042056.1 or WP_000703098.1

35. violaxanthin-neoxanthin isomerase (epoxide-opening)
   9-cis-Neoxanthin <=> 9-cis-Violaxanthin  (cytosol)
   Genes: WP_002101335.1 or WP_000134947.1 or WP_001042056.1 or WP_000703098.1 or WP_001166434.1 or WP_000208259.1 or IGU_RS10545 or WP_000109184.1 or WP_000721050.1

Subsystem: Flavonoid, isoflavonoid, and polyphenol metabolism